One subsystem of GCA_003269275.1 (dienerlab/2026_strain_course), a genome-scale metabolic model of an organism or community that the file does not name: 7 reactions and 4 genes.

- 3-Hydroxy-3-(4-methylpent-3-en-1-yl)glutaryl-CoA <-> Acetate + 7-Methyl-3-oxo-6-octenoyl-CoA in the cytosol. 3-hydroxy-3-(4-methylpent-3-en-1-yl)glutaryl-CoA acetate-lyase (7-methyl-3-oxooct-6-enoyl-CoA-forming) (EC 4.1.3.4), encoded by QLTS01000015_1_11. KEGG R08090; MetaNetX MNXR111669.
- ATP + CoA + Acetate -> PPi + H+ + AMP + Acetyl-CoA in the cytosol. Acetate:CoA ligase (AMP-forming) (EC 6.2.1.1), no gene assigned. KEGG R00235; MetaNetX MNXR95413.
- CoA + 7-Methyl-3-oxo-6-octenoyl-CoA <-> Acetyl-CoA + 5-Methylhex-4-enoyl-CoA in the cytosol. 7-methyl-3-oxo-6-octenoyl-CoA:acetyl-CoA C-acyltransferase (EC 2.3.1.16, 2.3.1.9), encoded by QLTS01000001_1_399. KEGG R08091; MetaNetX MNXR111670.
- CoA + 5-Methyl-3-oxo-4-hexenoyl-CoA <-> H+ + Acetyl-CoA + Dimethylacryloyl-CoA in the cytosol. 3-methylcrotonyl-CoA:acetyl-CoA C-acyltransferase (EC 2.3.1.16, 2.3.1.9), encoded by QLTS01000001_1_399. KEGG R08095; MetaNetX MNXR111674.
- ATP + Acetate -> PPi + Acetyl adenylate in the cytosol. ATP:acetate adenylyltransferase (EC 6.2.1.1), no gene assigned. KEGG R00316; MetaNetX MNXR105307.
- CoA + Acetyl adenylate -> H+ + AMP + Acetyl-CoA in the cytosol. acetyl adenylate:CoA acetyltransferase (EC 6.2.1.1), no gene assigned. KEGG R00236; MetaNetX MNXR105304.
- ATP + H2CO3 + Geranoyl-CoA <-> Phosphate + H+ + ADP + Isohexenyl-glutaconyl-CoA in the cytosol. geranoyl-CoA:carbon-dioxide ligase (ADP-forming) (EC 6.4.1.5), encoded by QLTS01000007_1_82 or QLTS01000020_1_1. KEGG R03494; MetaNetX MNXR108209.

Genes: QLTS01000015_1_11, QLTS01000001_1_399, QLTS01000007_1_82, QLTS01000020_1_1

Subsystem: cis-genanyl-CoA degradation